A KEGG organism pathway
Organism: Stenotrophomonas sp. Pemsol (Prokaryotes > Bacteria > other Gammaproteobacteria > Stenotrophomonas)
Genes are placed on KEGG's reference pathway by orthology. The organism may not use every step.
Only part of this genome's gene assignments is listed here.

Reaction sequence 1 (genes listed for only part of it):
1) Chorismate <=> 4-Hydroxybenzoate. Reaction R01302.
2) 4-Hydroxybenzoate + all-trans-Polyprenyl diphosphate => 4-Hydroxy-3-polyprenylbenzoate. all-trans-Polyprenyl diphosphate + 4-Hydroxybenzoate <=> 4-Hydroxy-3-polyprenylbenzoate + Diphosphate (R05000, EC 2.5.1.39). Catalysed by 4-hydroxybenzoate polyprenyltransferase: ubiA (PEM_17200).
3) 4-Hydroxy-3-polyprenylbenzoate => 2-Polyprenylphenol. Reaction R04985.
4) 2-Polyprenylphenol => 2-Polyprenyl-6-hydroxyphenol. Reaction R08768.
5) 2-Polyprenyl-6-hydroxyphenol => 2-Polyprenyl-6-methoxyphenol. 2-Polyprenyl-6-hydroxyphenol + S-Adenosyl-L-methionine <=> 2-Polyprenyl-6-methoxyphenol + S-Adenosyl-L-homocysteine (R08769, EC 2.1.1.222). Catalysed by 2-polyprenyl-6-hydroxyphenyl methylase / 3-demethylubiquinone-9 3-methyltransferase: PEM_16095.
6) 2-Polyprenyl-6-methoxyphenol => 2-Methoxy-6-all-trans-polyprenyl-1,4-benzoquinol. 2-Polyprenyl-6-methoxyphenol + Oxygen <=> 2-Methoxy-6-all-trans-polyprenyl-1,4-benzoquinol + H2O (R12658, EC 1.14.13.-). Catalysed by 2-octaprenyl-6-methoxyphenol hydroxylase: PEM_01935.
7) 2-Methoxy-6-all-trans-polyprenyl-1,4-benzoquinol => 5-Methoxy-2-methyl-3-(all-trans-polyprenyl)benzene-1,4-diol. S-Adenosyl-L-methionine + 2-Methoxy-6-all-trans-polyprenyl-1,4-benzoquinol <=> S-Adenosyl-L-homocysteine + 5-Methoxy-2-methyl-3-(all-trans-polyprenyl)benzene-1,4-diol (R09737, EC 2.1.1.201). Catalysed by demethylmenaquinone methyltransferase / 2-methoxy-6-polyprenyl-1,4-benzoquinol methylase: PEM_14885.
8) 5-Methoxy-2-methyl-3-(all-trans-polyprenyl)benzene-1,4-diol => 3-Demethylubiquinol. 5-Methoxy-2-methyl-3-(all-trans-polyprenyl)benzene-1,4-diol + Reduced acceptor + Oxygen <=> 3-Demethylubiquinol + Acceptor + H2O (R12067, EC 1.14.99.60). Catalysed by 3-demethoxyubiquinol 3-hydroxylase: PEM_01940.
9) 3-Demethylubiquinol => Ubiquinol. S-Adenosyl-L-methionine + 3-Demethylubiquinol <=> S-Adenosyl-L-homocysteine + Ubiquinol (R12657, EC 2.1.1.64). Catalysed by 2-polyprenyl-6-hydroxyphenyl methylase / 3-demethylubiquinone-9 3-methyltransferase: PEM_16095.

Further reactions:
- 1,4-Dihydroxy-2-naphthoyl-CoA => 1,4-Dihydroxy-2-naphthoate. 1,4-Dihydroxy-2-naphthoyl-CoA + H2O <=> 1,4-Dihydroxy-2-naphthoate + CoA (R07262, EC 3.1.2.28). Catalysed by 1,4-dihydroxy-2-naphthoyl-CoA hydrolase: PEM_18880.
- Demethylmenaquinol => Menaquinol. Demethylmenaquinol + S-Adenosyl-L-methionine <=> Menaquinol + S-Adenosyl-L-homocysteine (R09736, EC 2.1.1.163). Catalysed by demethylmenaquinone methyltransferase / 2-methoxy-6-polyprenyl-1,4-benzoquinol methylase: PEM_14885.
- Phylloquinone => Phylloquinol. Phylloquinone + NADH + H+ <=> Phylloquinol + NAD+ (R03816, EC 1.6.5.2). Catalysed by NAD(P)H dehydrogenase (quinone): PEM_15690; NAD(P)H dehydrogenase (quinone): PEM_02115.
- Links 2-Polyprenyl-3-methyl-6-methoxy-1,4-benzoquinone and 2-Polyprenyl-3-methyl-5-hydroxy-6-methoxy-1,4-benzoquinone. 2-Polyprenyl-3-methyl-6-methoxy-1,4-benzoquinone + Reduced acceptor + Oxygen <=> 2-Polyprenyl-3-methyl-5-hydroxy-6-methoxy-1,4-benzoquinone + Acceptor + H2O (R08775, EC 1.14.13.-). Catalysed by 3-demethoxyubiquinol 3-hydroxylase: PEM_01940.
- Menaquinone => Menaquinol. Menaquinone + H+ + NADH <=> Menaquinol + NAD+ (R02964, EC 1.6.5.2). Catalysed by NAD(P)H dehydrogenase (quinone): PEM_15690; NAD(P)H dehydrogenase (quinone): PEM_02115.
- 2-Polyprenyl-6-methoxyphenol + Oxygen <=> 2-Polyprenyl-6-methoxy-1,4-benzoquinone + H2O (R08773, EC 1.14.13.-). Catalysed by 2-octaprenyl-6-methoxyphenol hydroxylase: PEM_01935.
- 2-Polyprenyl-6-methoxy-1,4-benzoquinone + S-Adenosyl-L-methionine <=> 2-Polyprenyl-3-methyl-6-methoxy-1,4-benzoquinone + S-Adenosyl-L-homocysteine (R08774). Catalysed by demethylmenaquinone methyltransferase / 2-methoxy-6-polyprenyl-1,4-benzoquinol methylase: PEM_14885.

Name of this pathway: Ubiquinone and other terpenoid-quinone biosynthesis - Stenotrophomonas sp. Pemsol
KEGG pathway steo00130
Class: Metabolism > Metabolism of cofactors and vitamins

Ubiquinone (UQ), also called coenzyme Q, and plastoquinone (PQ) are electron carriers in oxidative phosphorylation and photosynthesis, respectively. The quinoid nucleus of ubiquinone is derived from the shikimate pathway; 4-hydroxybenzoate is directly formed from chorismate in bacteria, while it can be formed from either chorismate or tyrosine in yeast. The following biosynthesis of terpenoid moiety involves reactions of prenylation, decarboxylation, and three hydroxylations alternating with three methylations. The order of these reactions are somewhat different between bacteria and yeast. Phylloquinone (vitamin K1), menaquinone (vitamin K2), and tocopherol (vitamin E) are fat-soluble vitamins. Phylloquinone is a compound present in all photosynthetic plants serving as a cofactor for photosystem I-mediated electron transport. Menaquinone is an obligatory component of the electron-transfer pathway in bacteria.
